One subsystem of 1906168.0 (lanl/friendlyNets), a genome-scale metabolic model of Candidatus Gastranaerophilales bacterium MH_37: 12 reactions and 9 genes.
The model file names no subsystems; reactions are grouped by the subsystem or pathway that their identifiers have in BiGG, VMH, KEGG or MetaCyc, so a group may be only a fragment of its pathway.

1. Nicotinamide ribonucleotide phosphohydrolase, EC 3.1.3.5
   Nicotinamide ribonucleotide + H2O → N-Ribosylnicotinamide + Phosphate  (cytosol)
   Genes: MCX4275107.1 or MCX4275200.1

2. N-Ribosylnicotinamide:orthophosphate ribosyltransferase, EC 2.4.2.1
   Phosphate + N-Ribosylnicotinamide ⇌ Nicotinamide + H+ + Ribose 1-phosphate  (cytosol)
   Genes: MCX4274557.1

3. Nicotinate D-ribonucleoside:orthophosphate ribosyltransferase, EC 2.4.2.1
   Phosphate + Nicotinate D-ribonucleoside ⇌ Niacin + H+ + Ribose 1-phosphate  (cytosol)
   Genes: MCX4274557.1

4. Nicotinate D-ribonucleotide:diphosphate phosphoribosyltransferase, EC 2.4.2.11
   PRPP + Niacin → PPi + Nicotinate ribonucleotide  (cytosol)

5. Nicotinate D-ribonucleotide phosphohydrolase, EC 3.1.3.5
   Nicotinate ribonucleotide + H2O → Nicotinate D-ribonucleoside + Phosphate  (cytosol)
   Genes: MCX4275107.1 or MCX4275200.1

6. Nicotinamide-D-ribonucleotide amidohydrolase, EC 3.5.1.42
   H2O + Nicotinamide ribonucleotide ⇌ NH3 + Nicotinate ribonucleotide  (cytosol)
   Genes: MCX4274284.1

7. ATP:nicotinamide-nucleotide adenylyltransferase, EC 2.7.7.1, 2.7.7.18
   ATP + Nicotinate ribonucleotide → PPi + Deamido-NAD  (cytosol)

8. deamido-NAD+:ammonia ligase (AMP-forming), EC 6.3.1.5, 6.3.5.1
   Deamido-NAD + ATP + NH3 → NAD + PPi + AMP + 2 H+  (cytosol)
   Genes: MCX4275084.1

9. ATP:NAD+ 2'-phosphotransferase, EC 2.7.1.23
   ATP + NAD → NADP + ADP + H+  (cytosol)
   Genes: MCX4274664.1

10. L-aspartate:oxygen oxidoreductase, EC 1.4.3.16
   O2 + L-Aspartate → H2O2 + H+ + Iminoaspartate  (cytosol)
   Genes: MCX4274835.1

11. glycerone phosphate:iminosuccinate alkyltransferase (cyclizing), EC 2.5.1.72
   Glycerone-phosphate + Iminoaspartate → Quinolinate + 2 H2O + Phosphate  (cytosol)
   Genes: MCX4275621.1

12. Nicotinate-nucleotide:pyrophosphate phosphoribosyltransferase (carboxylating), EC 2.4.2.19
   H+ + PRPP + Quinolinate → CO2 + PPi + Nicotinate ribonucleotide  (cytosol)
   Genes: MCX4274836.1

Subsystem: Nicotinate and nicotinamide metabolism